Aromatic Compounds Degradation, B Ketoadipate pathway in an organism or community that the file does not name
Subsystem of SRR9206179.asm1 (Gibbons-Lab/2021_microbiome_course_data), a genome-scale metabolic model of an organism or community that the file does not name. It holds 5 reactions.
The model file names no subsystems; reactions are grouped by the subsystem or pathway that their identifiers have in BiGG, VMH, KEGG or MetaCyc, so a group may be only a fragment of its pathway.

1. Dehydroshikimate dehydratase, EC 4.2.1.118
   3-Dehydroshikimate => 3,4-Dihydroxybenzoate + H2O  (cytosol)

2. Protocatechuate 3 4 dioxygenase, EC 1.13.11.3
   3,4-Dihydroxybenzoate + O2 => Cis,cis-Butadiene-1,2,4-tricarboxylate + 2 H+  (cytosol)

3. 3 carboxy cis cis muconate cycloisomerase, EC 5.5.1.2
   Cis,cis-Butadiene-1,2,4-tricarboxylate + H+ => 4-Carboxymuconolactone  (cytosol)

4. 3-oxoadipate enol-lactone hydrolase, EC 3.1.1.24
   5-Oxo-4,5-dihydrofuran-2-acetate + H2O => 3-Oxoadipate + H+  (cytosol)

5. 3-oxoadipate CoA-transferase, EC 2.8.3.6
   3-Oxoadipate + Succinyl-CoA => 3-Oxoadipyl-CoA + Succinate  (cytosol)